# Biosynthesis of amino acids - Triticum dicoccoides (wild emmer wheat)
KEGG pathway tdc01230
Organism: Triticum dicoccoides (wild emmer wheat) (Eukaryotes > Plants > Monocots > Grass family)
Derived from the reference map by orthology, which does not show that the pathway is active here.
Class: Pathway map

Valine/isoleucine biosynthesis, pyruvate => valine / 2-oxobutanoate => isoleucine (module M00019, complete in this genome)
(1) Pyruvate => (S)-2-Acetolactate. (S)-2-Acetolactate + CO2 <=> 2 Pyruvate (R00226, EC 2.2.1.6). Catalysed by acetolactate synthase I/II/III large subunit: 119317723, 119323109, 119325152; acetolactate synthase I/III small subunit: 119286587, 119317067, 119322942.
(2) (S)-2-Acetolactate <=> 3-Hydroxy-3-methyl-2-oxobutanoic acid (R05071, EC 1.1.1.86). Catalysed by ketol-acid reductoisomerase: 119293025, 119349654.
(3) 3-Hydroxy-3-methyl-2-oxobutanoic acid => (R)-2,3-Dihydroxy-3-methylbutanoate. (R)-2,3-Dihydroxy-3-methylbutanoate + NADP+ <=> 3-Hydroxy-3-methyl-2-oxobutanoic acid + NADPH + H+ (R04440, EC 1.1.1.86). Catalysed by ketol-acid reductoisomerase: 119293025, 119349654.
Alternative to steps 2-3: (S)-2-Acetolactate => (R)-2,3-Dihydroxy-3-methylbutanoate. (R)-2,3-Dihydroxy-3-methylbutanoate + NADP+ <=> (S)-2-Acetolactate + NADPH + H+ (R04439, EC 1.1.1.86). Catalysed by ketol-acid reductoisomerase: 119293025, 119349654.
(4) (R)-2,3-Dihydroxy-3-methylbutanoate => 3-Methyl-2-oxobutanoic acid. (R)-2,3-Dihydroxy-3-methylbutanoate <=> 3-Methyl-2-oxobutanoic acid + H2O (R04441, EC 4.2.1.9). Catalysed by dihydroxy-acid dehydratase: 119329376, 119336896.
(5) 3-Methyl-2-oxobutanoic acid <=> L-Valine. L-Valine + 2-Oxoglutarate <=> 3-Methyl-2-oxobutanoic acid + L-Glutamate (R01214, EC 2.6.1.42). Catalysed by branched-chain amino acid aminotransferase: 119274910, 119285012, 119291115, 119292152, 119304243, 119338670, 119356096, 119365238.
(6) New starting compound: 2-Oxobutanoate => (S)-2-Aceto-2-hydroxybutanoate. Pyruvate + 2-Oxobutanoate <=> (S)-2-Aceto-2-hydroxybutanoate + CO2 (R08648, EC 2.2.1.6). Catalysed by acetolactate synthase I/II/III large subunit: 119317723, 119323109, 119325152; acetolactate synthase I/III small subunit: 119286587, 119317067, 119322942.
(7) (S)-2-Aceto-2-hydroxybutanoate <=> (R)-3-Hydroxy-3-methyl-2-oxopentanoate (R05069, EC 1.1.1.86). Catalysed by ketol-acid reductoisomerase: 119293025, 119349654.
(8) (R)-3-Hydroxy-3-methyl-2-oxopentanoate => (R)-2,3-Dihydroxy-3-methylpentanoate. (R)-2,3-Dihydroxy-3-methylpentanoate + NADP+ <=> (R)-3-Hydroxy-3-methyl-2-oxopentanoate + NADPH + H+ (R05068, EC 1.1.1.86). Catalysed by ketol-acid reductoisomerase: 119293025, 119349654.
(9) (R)-2,3-Dihydroxy-3-methylpentanoate => (S)-3-Methyl-2-oxopentanoic acid. (R)-2,3-Dihydroxy-3-methylpentanoate <=> (S)-3-Methyl-2-oxopentanoic acid + H2O (R05070, EC 4.2.1.9). Catalysed by dihydroxy-acid dehydratase: 119329376, 119336896.
(10) (S)-3-Methyl-2-oxopentanoic acid <=> L-Isoleucine. L-Isoleucine + 2-Oxoglutarate <=> (S)-3-Methyl-2-oxopentanoic acid + L-Glutamate (R02199, EC 2.6.1.42). Catalysed by branched-chain amino acid aminotransferase: 119274910, 119285012, 119291115, 119292152, 119304243, 119338670, 119356096, 119365238.

Lysine biosynthesis, DAP aminotransferase pathway, aspartate => lysine (module M00527, complete in this genome)
(1) L-Aspartate => 4-Phospho-L-aspartate. ATP + L-Aspartate <=> ADP + 4-Phospho-L-aspartate (R00480, EC 2.7.2.4). Catalysed by aspartate kinase: 119270192, 119278259, 119287419, 119310670, 119312833, 119339597; bifunctional aspartokinase / homoserine dehydrogenase 1: 119301233, 119308766.
(2) 4-Phospho-L-aspartate => L-Aspartate 4-semialdehyde. L-Aspartate 4-semialdehyde + Orthophosphate + NADP+ <=> 4-Phospho-L-aspartate + NADPH + H+ (R02291, EC 1.2.1.11). Catalysed by aspartate-semialdehyde dehydrogenase: 119303233, 119311901.
(3) L-Aspartate 4-semialdehyde => (2S,4S)-4-Hydroxy-2,3,4,5-tetrahydrodipicolinate. L-Aspartate 4-semialdehyde + Pyruvate <=> (2S,4S)-4-Hydroxy-2,3,4,5-tetrahydrodipicolinate + H2O (R10147, EC 4.3.3.7). Catalysed by 4-hydroxy-tetrahydrodipicolinate synthase: 119356012, 119356832, 119365142, 119366064.
(4) (2S,4S)-4-Hydroxy-2,3,4,5-tetrahydrodipicolinate => 2,3,4,5-Tetrahydrodipicolinate. 2,3,4,5-Tetrahydrodipicolinate + NAD+ + H2O <=> (2S,4S)-4-Hydroxy-2,3,4,5-tetrahydrodipicolinate + NADH + H+ (R04198, EC 1.17.1.8). Catalysed by 4-hydroxy-tetrahydrodipicolinate reductase: 119285103, 119291011, 119325448, 119366928. Alternatively: 2,3,4,5-Tetrahydrodipicolinate + NADP+ + H2O <=> (2S,4S)-4-Hydroxy-2,3,4,5-tetrahydrodipicolinate + NADPH + H+ (R04199, EC 1.17.1.8). Catalysed by 4-hydroxy-tetrahydrodipicolinate reductase: 119285103, 119291011, 119325448, 119366928.
(5) 2,3,4,5-Tetrahydrodipicolinate => LL-2,6-Diaminoheptanedioate. LL-2,6-Diaminoheptanedioate + 2-Oxoglutarate <=> 2,3,4,5-Tetrahydrodipicolinate + L-Glutamate + H2O (R07613, EC 2.6.1.83). Catalysed by LL-diaminopimelate aminotransferase: 119284802, 119285449, 119291381, 119296371, 119328000, 119338344.
(6) LL-2,6-Diaminoheptanedioate <=> meso-2,6-Diaminoheptanedioate (R02735, EC 5.1.1.7). Catalysed by diaminopimelate epimerase: 119299876, 119307750.
(7) meso-2,6-Diaminoheptanedioate => L-Lysine. meso-2,6-Diaminoheptanedioate <=> L-Lysine + CO2 (R00451, EC 4.1.1.20). Catalysed by diaminopimelate decarboxylase: 119315289, 119322740.

Histidine biosynthesis, PRPP => histidine (module M00026, complete in this genome)
(1) 5-Phospho-alpha-D-ribose 1-diphosphate => 1-(5-Phospho-D-ribosyl)-ATP. 1-(5-Phospho-D-ribosyl)-ATP + Diphosphate <=> ATP + 5-Phospho-alpha-D-ribose 1-diphosphate (R01071, EC 2.4.2.17). Catalysed by ATP phosphoribosyltransferase: 119291908, 119300414.
(2) 1-(5-Phospho-D-ribosyl)-ATP => Phosphoribosyl-AMP. 1-(5-Phospho-D-ribosyl)-ATP + H2O <=> Phosphoribosyl-AMP + Diphosphate (R04035, EC 3.6.1.31). Catalysed by phosphoribosyl-AMP cyclohydrolase / phosphoribosyl-ATP pyrophosphohydrolase: 119267991, 119275857.
(3) Phosphoribosyl-AMP => 5-(5-Phospho-D-ribosylaminoformimino)-1-(5-phosphoribosyl)-imidazole-4-carboxamide. Phosphoribosyl-AMP + H2O <=> 5-(5-Phospho-D-ribosylaminoformimino)-1-(5-phosphoribosyl)-imidazole-4-carboxamide (R04037, EC 3.5.4.19). Catalysed by phosphoribosyl-AMP cyclohydrolase / phosphoribosyl-ATP pyrophosphohydrolase: 119267991, 119275857.
(4) 5-(5-Phospho-D-ribosylaminoformimino)-1-(5-phosphoribosyl)-imidazole-4-carboxamide <=> N-(5'-Phospho-D-1'-ribulosylformimino)-5-amino-1-(5''-phospho-D-ribosyl)-4-imidazolecarboxamide (R04640, EC 5.3.1.16). Catalysed by phosphoribosylformimino-5-aminoimidazole carboxamide ribotide isomerase: 119278648, 119310601, 119342696.
(5) N-(5'-Phospho-D-1'-ribulosylformimino)-5-amino-1-(5''-phospho-D-ribosyl)-4-imidazolecarboxamide => D-erythro-1-(Imidazol-4-yl)glycerol 3-phosphate. N-(5'-Phospho-D-1'-ribulosylformimino)-5-amino-1-(5''-phospho-D-ribosyl)-4-imidazolecarboxamide + L-Glutamine <=> D-erythro-1-(Imidazol-4-yl)glycerol 3-phosphate + 1-(5'-Phosphoribosyl)-5-amino-4-imidazolecarboxamide + L-Glutamate (R04558, EC 4.3.2.10). Catalysed by imidazole glycerol-phosphate synthase: 119285158, 119290949.
(6) D-erythro-1-(Imidazol-4-yl)glycerol 3-phosphate => 3-(Imidazol-4-yl)-2-oxopropyl phosphate. D-erythro-1-(Imidazol-4-yl)glycerol 3-phosphate <=> 3-(Imidazol-4-yl)-2-oxopropyl phosphate + H2O (R03457, EC 4.2.1.19). Catalysed by imidazoleglycerol-phosphate dehydratase: 119356474, 119365660.
(7) 3-(Imidazol-4-yl)-2-oxopropyl phosphate => L-Histidinol phosphate. L-Histidinol phosphate + 2-Oxoglutarate <=> 3-(Imidazol-4-yl)-2-oxopropyl phosphate + L-Glutamate (R03243, EC 2.6.1.9). Catalysed by histidinol-phosphate aminotransferase: 119317607, 119322131.
(8) L-Histidinol phosphate => L-Histidinol. L-Histidinol phosphate + H2O <=> L-Histidinol + Orthophosphate (R03013, EC 3.1.3.15). Catalysed by inositol-phosphate phosphatase / L-galactose 1-phosphate phosphatase / histidinol-phosphatase: 119267870, 119275762.
(9) L-Histidinol => L-Histidinal. L-Histidinol + NAD+ <=> L-Histidinal + NADH + H+ (R03012, EC 1.1.1.23). Catalysed by histidinol dehydrogenase: 119355058, 119364186.
(10) L-Histidinal => L-Histidine. L-Histidinal + H2O + NAD+ <=> L-Histidine + NADH + H+ (R01163, EC 1.1.1.23). Catalysed by histidinol dehydrogenase: 119355058, 119364186.

Shikimate pathway, phosphoenolpyruvate + erythrose-4P => chorismate (module M00022, complete in this genome)
(1) Phosphoenolpyruvate + D-Erythrose 4-phosphate => 2-Dehydro-3-deoxy-D-arabino-heptonate 7-phosphate. Phosphoenolpyruvate + D-Erythrose 4-phosphate + H2O <=> 2-Dehydro-3-deoxy-D-arabino-heptonate 7-phosphate + Orthophosphate (R01826, EC 2.5.1.54). Catalysed by 3-deoxy-7-phosphoheptulonate synthase: 119339434, 119353756, 119362934.
(2) 2-Dehydro-3-deoxy-D-arabino-heptonate 7-phosphate => 3-Dehydroquinate. 2-Dehydro-3-deoxy-D-arabino-heptonate 7-phosphate <=> 3-Dehydroquinate + Orthophosphate (R03083, EC 4.2.3.4). Catalysed by 3-dehydroquinate synthase: 119302680, 119311358.
(3) 3-Dehydroquinate => 3-Dehydroshikimate. 3-Dehydroquinate <=> 3-Dehydroshikimate + H2O (R03084, EC 4.2.1.10). Catalysed by 3-dehydroquinate dehydratase / shikimate dehydrogenase: 119268118, 119276027, 119300394, 119307898.
(4) 3-Dehydroshikimate => Shikimate. Shikimate + NADP+ <=> 3-Dehydroshikimate + NADPH + H+ (R02413, EC 1.1.1.25). Catalysed by 3-dehydroquinate dehydratase / shikimate dehydrogenase: 119268118, 119276027, 119300394, 119307898.
(5) Shikimate => Shikimate 3-phosphate. ATP + Shikimate <=> ADP + Shikimate 3-phosphate (R02412, EC 2.7.1.71). Catalysed by shikimate kinase: 119317845, 119323844, 119331944, 119341934, 119356901, 119366145.
(6) Shikimate 3-phosphate => 5-O-(1-Carboxyvinyl)-3-phosphoshikimate. Phosphoenolpyruvate + Shikimate 3-phosphate <=> Orthophosphate + 5-O-(1-Carboxyvinyl)-3-phosphoshikimate (R03460, EC 2.5.1.19). Catalysed by 3-phosphoshikimate 1-carboxyvinyltransferase: 119287937, 119327693.
(7) 5-O-(1-Carboxyvinyl)-3-phosphoshikimate => Chorismate. 5-O-(1-Carboxyvinyl)-3-phosphoshikimate <=> Chorismate + Orthophosphate (R01714, EC 4.2.3.5). Catalysed by chorismate synthase: 119285150, 119290957.

Tryptophan biosynthesis, chorismate => tryptophan (module M00023, complete in this genome)
(1) Chorismate => Anthranilate. Chorismate + Ammonia <=> Anthranilate + Pyruvate + H2O (R00985, EC 4.1.3.27). Catalysed by anthranilate synthase component I: 119285201, 119290901, 119303907, 119312598; anthranilate synthase component II: 119266782, 119280594, 119355401, 119364525. Alternatively: Chorismate + L-Glutamine <=> Anthranilate + Pyruvate + L-Glutamate (R00986, EC 4.1.3.27). Catalysed by anthranilate synthase component I: 119285201, 119290901, 119303907, 119312598; anthranilate synthase component II: 119266782, 119280594, 119355401, 119364525.
(2) Anthranilate => N-(5-Phospho-D-ribosyl)anthranilate. N-(5-Phospho-D-ribosyl)anthranilate + Diphosphate <=> Anthranilate + 5-Phospho-alpha-D-ribose 1-diphosphate (R01073, EC 2.4.2.18). Catalysed by anthranilate phosphoribosyltransferase: 119291814, 119303946.
(3) N-(5-Phospho-D-ribosyl)anthranilate <=> 1-(2-Carboxyphenylamino)-1-deoxy-D-ribulose 5-phosphate (R03509, EC 5.3.1.24). Catalysed by phosphoribosylanthranilate isomerase: 119331279, 119338128.
(4) 1-(2-Carboxyphenylamino)-1-deoxy-D-ribulose 5-phosphate => Indoleglycerol phosphate. 1-(2-Carboxyphenylamino)-1-deoxy-D-ribulose 5-phosphate <=> Indoleglycerol phosphate + CO2 + H2O (R03508, EC 4.1.1.48). Catalysed by indole-3-glycerol phosphate synthase: 119297246, 119308685, 119330036, 119338233, 119355432, 119364554.
(5) Indoleglycerol phosphate => L-Tryptophan. L-Serine + Indoleglycerol phosphate <=> L-Tryptophan + D-Glyceraldehyde 3-phosphate + H2O (R02722, EC 4.2.1.20). Catalysed by tryptophan synthase alpha chain: 119294502, 119303554, 119312213, 119349782; tryptophan synthase beta chain: 119328237, 119336313; tryptophan synthase beta chain: 119328799, 119337308.

Ornithine biosynthesis, glutamate => ornithine (module M00028, complete in this genome)
(1) L-Glutamate => N-Acetyl-L-glutamate. Acetyl-CoA + L-Glutamate <=> CoA + N-Acetyl-L-glutamate (R00259, EC 2.3.1.1). Catalysed by glutamate N-acetyltransferase / amino-acid N-acetyltransferase: 119285307, 119290790; amino-acid N-acetyltransferase: 119330269, 119338280, 119354009, 119363174.
(2) N-Acetyl-L-glutamate => N-Acetyl-L-glutamate 5-phosphate. ATP + N-Acetyl-L-glutamate <=> ADP + N-Acetyl-L-glutamate 5-phosphate (R02649, EC 2.7.2.8). Catalysed by acetylglutamate kinase: 119272504, 119317366, 119323223, 119356150, 119365308.
(3) N-Acetyl-L-glutamate 5-phosphate => N-Acetyl-L-glutamate 5-semialdehyde. N-Acetyl-L-glutamate 5-semialdehyde + Orthophosphate + NADP+ <=> N-Acetyl-L-glutamate 5-phosphate + NADPH + H+ (R03443, EC 1.2.1.38). Catalysed by N-acetyl-gamma-glutamyl-phosphate reductase: 119286622, 119295128.
(4) N-Acetyl-L-glutamate 5-semialdehyde => N-Acetylornithine. N-Acetylornithine + 2-Oxoglutarate <=> N-Acetyl-L-glutamate 5-semialdehyde + L-Glutamate (R02283, EC 2.6.1.11). Catalysed by acetylornithine aminotransferase: 119322977, 119363442.
(5) N-Acetylornithine => L-Ornithine. N-Acetylornithine + H2O <=> Acetate + L-Ornithine (R00669, EC 3.5.1.14, 3.5.1.16). Catalysed by acetylornithine deacetylase: 119317482, 119323625; aminoacylase: 119328664, 119329542, 119336964, 119337630. Alternatively: N-Acetylornithine + L-Glutamate <=> L-Ornithine + N-Acetyl-L-glutamate (R02282, EC 2.3.1.35). Catalysed by glutamate N-acetyltransferase / amino-acid N-acetyltransferase: 119285307, 119290790.

Glycolysis, core module involving three-carbon compounds (module M00002, complete in this genome)
(1) Glycerone phosphate <=> D-Glyceraldehyde 3-phosphate. D-Glyceraldehyde 3-phosphate <=> Glycerone phosphate (R01015, EC 5.3.1.1). Catalysed by triosephosphate isomerase (TIM): 119266960, 119269545, 119274758, 119277563, 119302630, 119311312.
(2) D-Glyceraldehyde 3-phosphate <=> 3-Phospho-D-glyceroyl phosphate. D-Glyceraldehyde 3-phosphate + Orthophosphate + NAD+ <=> 3-Phospho-D-glyceroyl phosphate + NADH + H+ (R01061, EC 1.2.1.12). Catalysed by glyceraldehyde 3-phosphate dehydrogenase (phosphorylating): 119279267, 119294985, 119295487, 119296231, 119316370, 119317019, 119322848, 119326674, 119329184, 119331115, 119335591, 119338412, 119339882.
(3) 3-Phospho-D-glyceroyl phosphate <=> 3-Phospho-D-glycerate. ATP + 3-Phospho-D-glycerate <=> ADP + 3-Phospho-D-glyceroyl phosphate (R01512, EC 2.7.2.3). Catalysed by phosphoglycerate kinase: 119267700, 119285144, 119316383, 119323332, 119330922, 119331911, 119337870, 119348822.
(4) 3-Phospho-D-glycerate <=> 2-Phospho-D-glycerate. 2-Phospho-D-glycerate <=> 3-Phospho-D-glycerate (R01518, EC 5.4.2.11, 5.4.2.12). Catalysed by 2,3-bisphosphoglycerate-dependent phosphoglycerate mutase: 119317826, 119324692, 119331030, 119338210; 2,3-bisphosphoglycerate-independent phosphoglycerate mutase: 119269393, 119277387, 119296262; 2,3-bisphosphoglycerate-dependent phosphoglycerate mutase: 119299402, 119300856, 119315196, 119322893.
(5) 2-Phospho-D-glycerate <=> Phosphoenolpyruvate. 2-Phospho-D-glycerate <=> Phosphoenolpyruvate + H2O (R00658, EC 4.2.1.11). Catalysed by enolase 1/2/3: 119285220, 119287901, 119290881, 119298801, 119298805, 119301441, 119307048, 119307049, 119309220, 119329523.
(6) Phosphoenolpyruvate => Pyruvate. ATP + Pyruvate <=> ADP + Phosphoenolpyruvate (R00200, EC 2.7.1.40). Catalysed by pyruvate kinase: 119267993, 119268550, 119269547, 119275279, 119275860, 119276451, 119286357, 119287094, 119288818, 119293701, 119294610, 119295362, 119300822, 119308290, 119326392, 119339081, 119354608, 119357113, 119363632, 119366390.

Threonine biosynthesis, aspartate => homoserine => threonine (module M00018, complete in this genome)
(1) L-Aspartate => 4-Phospho-L-aspartate. Reaction R00480 (119270192, 119278259, 119287419, 119310670, 119312833, 119339597, 119301233, 119308766), as in step 1 of module M00527.
(2) 4-Phospho-L-aspartate => L-Aspartate 4-semialdehyde. Reaction R02291 (119303233, 119311901), as in step 2 of module M00527.
(3) L-Aspartate 4-semialdehyde => L-Homoserine. L-Homoserine + NAD+ <=> L-Aspartate 4-semialdehyde + NADH + H+ (R01773, EC 1.1.1.3). Catalysed by homoserine dehydrogenase: 119300898, 119308410; bifunctional aspartokinase / homoserine dehydrogenase 1: 119301233, 119308766. Alternatively: L-Homoserine + NADP+ <=> L-Aspartate 4-semialdehyde + NADPH + H+ (R01775, EC 1.1.1.3). Catalysed by homoserine dehydrogenase: 119300898, 119308410; bifunctional aspartokinase / homoserine dehydrogenase 1: 119301233, 119308766.
(4) L-Homoserine => O-Phospho-L-homoserine. ATP + L-Homoserine <=> ADP + O-Phospho-L-homoserine (R01771, EC 2.7.1.39). Catalysed by homoserine kinase: 119318725, 119320663, 119325837, 119356544, 119365736.
(5) O-Phospho-L-homoserine => L-Threonine. O-Phospho-L-homoserine + H2O <=> L-Threonine + Orthophosphate (R01466, EC 4.2.3.1). Catalysed by threonine synthase: 119268748, 119276691, 119289952, 119349349, 119355286.

Pentose phosphate pathway, non-oxidative phase, fructose-6P => ribose-5P (module M00007, complete in this genome)
(1) D-Fructose 6-phosphate + D-Glyceraldehyde 3-phosphate <=> D-Erythrose 4-phosphate + D-Xylulose 5-phosphate (R01067, EC 2.2.1.1). Catalysed by transketolase: 119287938, 119330019, 119353075, 119360468, 119367119.
(2) D-Erythrose 4-phosphate + D-Fructose 6-phosphate <=> Sedoheptulose 7-phosphate + D-Glyceraldehyde 3-phosphate. Sedoheptulose 7-phosphate + D-Glyceraldehyde 3-phosphate <=> D-Erythrose 4-phosphate + D-Fructose 6-phosphate (R08575, EC 2.2.1.2). Catalysed by transaldolase: 119270174, 119278236, 119329736, 119337928.
(3) Sedoheptulose 7-phosphate + D-Glyceraldehyde 3-phosphate <=> D-Ribose 5-phosphate + D-Xylulose 5-phosphate (R01641, EC 2.2.1.1). Catalysed by transketolase: 119287938, 119330019, 119353075, 119360468, 119367119.
(4) D-Xylulose 5-phosphate <=> D-Ribulose 5-phosphate. D-Ribulose 5-phosphate <=> D-Xylulose 5-phosphate (R01529, EC 5.1.3.1). Catalysed by ribulose-phosphate 3-epimerase: 119284619, 119291547, 119302195, 119310994.
(5) D-Ribulose 5-phosphate <=> D-Ribose 5-phosphate. D-Ribose 5-phosphate <=> D-Ribulose 5-phosphate (R01056, EC 5.3.1.6). Catalysed by ribose 5-phosphate isomerase A: 119303385, 119312038, 119314420, 119322362, 119354415, 119354857, 119363988.

Citrate cycle, first carbon oxidation, oxaloacetate => 2-oxoglutarate (module M00010, complete in this genome)
(1) Oxaloacetate + Acetyl-CoA => Citrate. Citrate + CoA <=> Acetyl-CoA + H2O + Oxaloacetate (R00351, EC 2.3.3.1). Catalysed by citrate synthase: 119303358, 119312018, 119316489, 119320043.
(2) Citrate => Isocitrate. Citrate <=> cis-Aconitate + H2O (R01325, EC 4.2.1.3). Catalysed by aconitate hydratase: 119267948, 119275814, 119275815, 119291945, 119304043, 119318579, 119324861, 119340709. Then: Isocitrate <=> cis-Aconitate + H2O (R01900, EC 4.2.1.3). Catalysed by aconitate hydratase: 119267948, 119275814, 119275815, 119291945, 119304043, 119318579, 119324861, 119340709. Alternatively: Citrate <=> Isocitrate (R01324, EC 4.2.1.3). Catalysed by aconitate hydratase: 119267948, 119275814, 119275815, 119291945, 119304043, 119318579, 119324861, 119340709.
(3) Isocitrate => 2-Oxoglutarate. Isocitrate + NADP+ <=> Oxalosuccinate + NADPH + H+ (R01899, EC 1.1.1.42). Catalysed by isocitrate dehydrogenase: 119267782, 119268531, 119275675, 119276426, 119355698, 119364855. Then: Oxalosuccinate <=> 2-Oxoglutarate + CO2 (R00268, EC 1.1.1.42). Catalysed by isocitrate dehydrogenase: 119267782, 119268531, 119275675, 119276426, 119355698, 119364855. Alternatively: Isocitrate + NADP+ <=> 2-Oxoglutarate + CO2 + NADPH + H+ (R00267, EC 1.1.1.42). Catalysed by isocitrate dehydrogenase: 119267782, 119268531, 119275675, 119276426, 119355698, 119364855. Alternatively: Isocitrate + NAD+ <=> 2-Oxoglutarate + CO2 + NADH + H+ (R00709, EC 1.1.1.41). Catalysed by isocitrate dehydrogenase (NAD+): 119316823, 119316982, 119322385, 119326437, 119352388, 119355488, 119364611, 119368852.

Phenylalanine biosynthesis, chorismate => arogenate => phenylalanine (module M00910, complete in this genome)
(1) Chorismate <=> Prephenate (R01715, EC 5.4.99.5). Catalysed by chorismate mutase: 119269099, 119277089, 119316260, 119325877, 119331802, 119335472.
(2) Prephenate => L-Arogenate. Oxaloacetate + L-Arogenate <=> L-Aspartate + Prephenate (R01731, EC 2.6.1.78). Catalysed by bifunctional aspartate aminotransferase and glutamate/aspartate-prephenate aminotransferase: 119280710, 119345275. Alternatively: L-Arogenate + 2-Oxoglutarate <=> Prephenate + L-Glutamate (R07276, EC 2.6.1.79). Catalysed by bifunctional aspartate aminotransferase and glutamate/aspartate-prephenate aminotransferase: 119280710, 119345275.
(3) L-Arogenate => L-Phenylalanine. L-Arogenate <=> L-Phenylalanine + H2O + CO2 (R00691, EC 4.2.1.51, 4.2.1.91). Catalysed by arogenate/prephenate dehydratase: 119272516, 119285360, 119285361, 119290728, 119290731, 119302980, 119311655, 119335991, 119353104, 119355055, 119355057, 119362186, 119364184, 119364185.

Serine biosynthesis, glycerate-3P => serine (module M00020, complete in this genome)
(1) 3-Phospho-D-glycerate <=> 3-Phosphonooxypyruvate. 3-Phospho-D-glycerate + NAD+ <=> 3-Phosphonooxypyruvate + NADH + H+ (R01513, EC 1.1.1.95). Catalysed by D-3-phosphoglycerate dehydrogenase / 2-oxoglutarate reductase: 119267601, 119275971, 119330637, 119339367, 119356812, 119366048.
(2) 3-Phosphonooxypyruvate <=> O-Phospho-L-serine. O-Phospho-L-serine + 2-Oxoglutarate <=> 3-Phosphonooxypyruvate + L-Glutamate (R04173, EC 2.6.1.52). Catalysed by phosphoserine aminotransferase: 119284710, 119291461.
(3) O-Phospho-L-serine => L-Serine. O-Phospho-L-serine + H2O <=> L-Serine + Orthophosphate (R00582, EC 3.1.3.3). Catalysed by phosphoserine phosphatase: 119270735, 119332409, 119338260, 119353637, 119362813.

Proline biosynthesis, glutamate => proline (module M00015, complete in this genome)
(1) L-Glutamate => L-Glutamyl 5-phosphate. ATP + L-Glutamate <=> ADP + L-Glutamyl 5-phosphate (R00239, EC 2.7.2.11). Catalysed by delta-1-pyrroline-5-carboxylate synthetase: 119269583, 119277593, 119281916, 119346982.
(2) L-Glutamyl 5-phosphate => L-Glutamate 5-semialdehyde. L-Glutamate 5-semialdehyde + Orthophosphate + NADP+ <=> L-Glutamyl 5-phosphate + NADPH + H+ (R03313, EC 1.2.1.41). Catalysed by delta-1-pyrroline-5-carboxylate synthetase: 119269583, 119277593, 119281916, 119346982.
(3) L-Glutamate 5-semialdehyde => (S)-1-Pyrroline-5-carboxylate. L-Glutamate 5-semialdehyde <=> (S)-1-Pyrroline-5-carboxylate + H2O (R03314). Non-enzymatic.
(4) (S)-1-Pyrroline-5-carboxylate => L-Proline. L-Proline + NADP+ <=> (S)-1-Pyrroline-5-carboxylate + NADPH + H+ (R01251, EC 1.5.1.2). Catalysed by pyrroline-5-carboxylate reductase: 119270467, 119278618.

Arginine biosynthesis, ornithine => arginine (module M00844, complete in this genome)
(1) Carbamoyl phosphate + L-Ornithine => L-Citrulline. Carbamoyl phosphate + L-Ornithine <=> Orthophosphate + L-Citrulline (R01398, EC 2.1.3.3). Catalysed by ornithine carbamoyltransferase: 119317574, 119322348.
(2) L-Citrulline + L-Aspartate => N-(L-Arginino)succinate. ATP + L-Citrulline + L-Aspartate <=> AMP + Diphosphate + N-(L-Arginino)succinate (R01954, EC 6.3.4.5). Catalysed by argininosuccinate synthase: 119278151, 119341983.
(3) N-(L-Arginino)succinate => L-Arginine + Fumarate. N-(L-Arginino)succinate <=> Fumarate + L-Arginine (R01086, EC 4.3.2.1). Catalysed by argininosuccinate lyase: 119285525, 119296340, 119299828, 119305882, 119311128.

Cysteine biosynthesis, serine => cysteine (module M00021, complete in this genome)
(1) L-Serine => O-Acetyl-L-serine. L-Serine + Acetyl-CoA <=> O-Acetyl-L-serine + CoA (R00586, EC 2.3.1.30). Catalysed by serine O-acetyltransferase: 119268982, 119276969, 119284794, 119288263, 119291369, 119291907, 119304015, 119349166.
(2) O-Acetyl-L-serine + Hydrogen sulfide => L-Cysteine. O-Acetyl-L-serine + Hydrogen sulfide <=> L-Cysteine + Acetate (R00897, EC 2.5.1.47). Catalysed by cysteine synthase: 119267063, 119274878, 119284938, 119287716, 119287717, 119298844, 119307110, 119316687, 119325973, 119329954, 119329955, 119330164, 119359520, 119367846; L-3-cyanoalanine synthase/ cysteine synthase: 119302459, 119311137.

Methionine biosynthesis, aspartate => homoserine => methionine (module M00017, partly present)
(1) L-Aspartate => 4-Phospho-L-aspartate. Reaction R00480 (119270192, 119278259, 119287419, 119310670, 119312833, 119339597, 119301233, 119308766), as in step 1 of module M00527.
(2) 4-Phospho-L-aspartate => L-Aspartate 4-semialdehyde. Reaction R02291 (119303233, 119311901), as in step 2 of module M00527.
(3) L-Aspartate 4-semialdehyde => L-Homoserine. Reaction R01773 (119300898, 119308410, 119301233, 119308766), as in step 3 of module M00018. Alternatively: Reaction R01775 (119300898, 119308410, 119301233, 119308766), as in step 3 of module M00018.
(4) L-Homoserine => O-Succinyl-L-homoserine. Reaction R01777. No gene is listed for this step.
(5) O-Succinyl-L-homoserine => L-Cystathionine. O-Succinyl-L-homoserine + L-Cysteine <=> L-Cystathionine + Succinate (R03260, EC 2.5.1.48). Catalysed by cystathionine gamma-synthase: 119285889, 119296170, 119343815, 119344617, 119344680, 119345168, 119346144, 119347801, 119357507, 119367033, 119367034, 119367037, 119367040.
(6) From the product of step 3: L-Homoserine => O-Phospho-L-homoserine. Reaction R01771 (119318725, 119320663, 119325837, 119356544, 119365736), as in step 4 of module M00018.
(7) O-Phospho-L-homoserine => L-Cystathionine. Reaction R13363. No gene is listed for this step.
(8) L-Cystathionine => L-Homocysteine. L-Cystathionine + H2O <=> L-Homocysteine + Ammonia + Pyruvate (R01286, EC 4.4.1.13). Catalysed by cysteine-S-conjugate beta-lyase: 119330883, 119339932.
(9) L-Homocysteine => L-Methionine. 5-Methyltetrahydropteroyltri-L-glutamate + L-Homocysteine <=> Tetrahydropteroyltri-L-glutamate + L-Methionine (R04405, EC 2.1.1.14). Catalysed by 5-methyltetrahydropteroyltriglutamate--homocysteine methyltransferase: 119287143, 119294549, 119298863, 119307137.

Phenylalanine biosynthesis, chorismate => phenylpyruvate => phenylalanine (module M00024, partly present)
(1) Chorismate => Prephenate. Reaction R01715 (119269099, 119277089, 119316260, 119325877, 119331802, 119335472), as in step 1 of module M00910.
(2) Prephenate => Phenylpyruvate. Prephenate <=> Phenylpyruvate + H2O + CO2 (R01373, EC 4.2.1.51, 4.2.1.91). Catalysed by arogenate/prephenate dehydratase: 119272516, 119285360, 119285361, 119290728, 119290731, 119302980, 119311655, 119335991, 119353104, 119355055, 119355057, 119362186, 119364184, 119364185.
(3) Phenylpyruvate => L-Phenylalanine. L-Phenylalanine + 2-Oxoglutarate <=> Phenylpyruvate + L-Glutamate (R00694, EC 2.6.1.1, 2.6.1.9). Catalysed by aspartate aminotransferase, chloroplastic: 119318325, 119323469; histidinol-phosphate aminotransferase: 119317607, 119322131; aspartate aminotransferase, cytoplasmic: 119269062, 119277054; aspartate aminotransferase, mitochondrial: 119319280, 119322700, 119330792, 119338875; bifunctional aspartate aminotransferase and glutamate/aspartate-prephenate aminotransferase: 119280710, 119345275.

Isoleucine biosynthesis, pyruvate => 2-oxobutanoate (module M00535, partly present)
(1) Pyruvate => (R)-2-Methylmalate. Reaction R07399. No gene is listed for this step.
(2) (R)-2-Methylmalate => 2-Methylmaleate. (R)-2-Methylmalate <=> 2-Methylmaleate + H2O (R03896, EC 4.2.1.35). Catalysed by 3-isopropylmalate/(R)-2-methylmalate dehydratase large subunit: 119314760, 119322119; 3-isopropylmalate/(R)-2-methylmalate dehydratase small subunit: 119317320, 119322787.
(3) 2-Methylmaleate => D-erythro-3-Methylmalate. 2-Methylmaleate + H2O <=> D-erythro-3-Methylmalate (R03898, EC 4.2.1.35). Catalysed by 3-isopropylmalate/(R)-2-methylmalate dehydratase large subunit: 119314760, 119322119; 3-isopropylmalate/(R)-2-methylmalate dehydratase small subunit: 119317320, 119322787.
(4) D-erythro-3-Methylmalate => 2-Oxobutanoate. 2-Oxobutanoate + CO2 + NADH + H+ <=> D-erythro-3-Methylmalate + NAD+ (R00994, EC 1.1.1.85). Catalysed by 3-isopropylmalate dehydrogenase: 119270852, 119280396, 119350033, 119357226, 119366516.

Further reactions
N-Acetyl-L-citrulline => L-Citrulline. N-Acetyl-L-citrulline + H2O <=> Acetate + L-Citrulline (R09107, EC 3.5.1.16). Catalysed by acetylornithine deacetylase: 119317482, 119323625.
L-Threonine => 2-Oxobutanoate. L-Threonine <=> 2-Oxobutanoate + Ammonia (R00996, EC 4.3.1.19). Catalysed by threonine dehydratase: 119286886, 119294825, 119296838, 119299064, 119308916, 119368317.
L-Methionine => S-Adenosyl-L-methionine. Orthophosphate + Diphosphate + S-Adenosyl-L-methionine <=> ATP + L-Methionine + H2O (R00177, EC 2.5.1.6). Catalysed by S-adenosylmethionine synthetase: 119268092, 119276021, 119316513, 119317352, 119317353, 119320265, 119322711, 119322785.
L-Arginine => L-Ornithine + Urea. L-Arginine + H2O <=> L-Ornithine + Urea (R00551, EC 3.5.3.1). Catalysed by arginase: 119352833, 119361864.
D-Fructose 6-phosphate <=> D-Fructose 1,6-bisphosphate. ATP + D-Fructose 6-phosphate <=> ADP + D-Fructose 1,6-bisphosphate (R00756, EC 2.7.1.11). Catalysed by 6-phosphofructokinase 1: 119267212, 119268906, 119275072, 119287578, 119287814, 119300527, 119301723, 119307858, 119309730, 119329727, 119330255, 119335445, 119349067, 119350692, 119355442, 119364563.
D-Fructose 1,6-bisphosphate <=> D-Glyceraldehyde 3-phosphate. D-Fructose 1,6-bisphosphate <=> Glycerone phosphate + D-Glyceraldehyde 3-phosphate (R01068, EC 4.1.2.13). Catalysed by fructose-bisphosphate aldolase, class I: 119266665, 119269814, 119269816, 119274417, 119277820, 119277821, 119286386, 119295384, 119300692, 119308030, 119329083, 119341931.
3-(4-Hydroxyphenyl)pyruvate => L-Tyrosine. L-Tyrosine + 2-Oxoglutarate <=> 3-(4-Hydroxyphenyl)pyruvate + L-Glutamate (R00734, EC 2.6.1.1, 2.6.1.9). Catalysed by aspartate aminotransferase, chloroplastic: 119318325, 119323469; histidinol-phosphate aminotransferase: 119317607, 119322131; aspartate aminotransferase, cytoplasmic: 119269062, 119277054; aspartate aminotransferase, mitochondrial: 119319280, 119322700, 119330792, 119338875; bifunctional aspartate aminotransferase and glutamate/aspartate-prephenate aminotransferase: 119280710, 119345275.
L-Arogenate => L-Tyrosine. L-Arogenate + NADP+ <=> L-Tyrosine + CO2 + NADPH + H+ (R00733, EC 1.3.1.78). Catalysed by arogenate dehydrogenase (NADP+), plant: 119329742, 119332287, 119333642, 119338030, 119341594, 119341880.
D-Ribose 5-phosphate => 5-Phospho-alpha-D-ribose 1-diphosphate. ATP + D-Ribose 5-phosphate <=> AMP + 5-Phospho-alpha-D-ribose 1-diphosphate (R01049, EC 2.7.6.1). Catalysed by ribose-phosphate pyrophosphokinase: 119292271, 119304340, 119314946, 119320222, 119330069, 119337527.
3-Methyl-2-oxobutanoic acid => alpha-Isopropylmalate. alpha-Isopropylmalate + CoA <=> Acetyl-CoA + 3-Methyl-2-oxobutanoic acid + H2O (R01213, EC 2.3.3.13). Catalysed by 2-isopropylmalate synthase: 119302432, 119308325, 119333301.
alpha-Isopropylmalate => (2R,3S)-3-Isopropylmalate. (2R,3S)-3-Isopropylmalate <=> alpha-Isopropylmalate (R10170, EC 4.2.1.33). Catalysed by 3-isopropylmalate/(R)-2-methylmalate dehydratase large subunit: 119314760, 119322119; 3-isopropylmalate/(R)-2-methylmalate dehydratase small subunit: 119317320, 119322787.
(2R,3S)-3-Isopropylmalate => 4-Methyl-2-oxopentanoate. (2R,3S)-3-Isopropylmalate + NAD+ <=> 4-Methyl-2-oxopentanoate + CO2 + NADH + H+ (R10052, EC 1.1.1.85). Catalysed by 3-isopropylmalate dehydrogenase: 119270852, 119280396, 119350033, 119357226, 119366516.
L-Aspartate <=> Oxaloacetate. L-Aspartate + 2-Oxoglutarate <=> Oxaloacetate + L-Glutamate (R00355, EC 2.6.1.1). Catalysed by aspartate aminotransferase, chloroplastic: 119318325, 119323469; aspartate aminotransferase, cytoplasmic: 119269062, 119277054; aspartate aminotransferase, mitochondrial: 119319280, 119322700, 119330792, 119338875.
L-Aspartate => L-Asparagine. ATP + L-Aspartate + L-Glutamine + H2O <=> AMP + Diphosphate + L-Asparagine + L-Glutamate (R00578, EC 6.3.5.4). Catalysed by asparagine synthase (glutamine-hydrolysing): 119271160, 119285399, 119290620, 119291141, 119293813, 119301011, 119308529, 119349445, 119349724.
L-Glutamate => L-Glutamine. ATP + L-Glutamate + Ammonia <=> ADP + Orthophosphate + L-Glutamine (R00253, EC 6.3.1.2). Catalysed by glutamine synthetase: 119284976, 119286889, 119291157, 119294823, 119317792, 119326067, 119356747, 119365980.
L-Threonine <=> Glycine. L-Threonine <=> Glycine + Acetaldehyde (R00751, EC 4.1.2.48). Catalysed by threonine aldolase: 119292085, 119294206, 119304171, 119304181, 119355862, 119365006, 119365316.
Glycine <=> L-Serine. 5,10-Methylenetetrahydrofolate + Glycine + H2O <=> Tetrahydrofolate + L-Serine (R00945, EC 2.1.2.1). Catalysed by glycine hydroxymethyltransferase: 119269769, 119275785, 119277775, 119286723, 119295016, 119339068, 119339676, 119356710, 119365935.
L-Serine => Pyruvate. L-Serine <=> Pyruvate + Ammonia (R00220, EC 4.3.1.19). Catalysed by threonine dehydratase: 119286886, 119294825, 119296838, 119299064, 119308916, 119368317.
2-Oxoglutarate <=> L-Glutamate. L-Alanine + 2-Oxoglutarate <=> Pyruvate + L-Glutamate (R00258, EC 2.6.1.2). Catalysed by alanine transaminase: 119299323, 119301632, 119307518, 119309507, 119324191, 119353788, 119362972, 119364526; glutamate--glyoxylate aminotransferase: 119354714, 119363905.
(S)-1-Pyrroline-5-carboxylate => L-Proline. L-Proline + NAD+ <=> (S)-1-Pyrroline-5-carboxylate + NADH + H+ (R01248, EC 1.5.1.2). Catalysed by pyrroline-5-carboxylate reductase: 119270467, 119278618.
O-Phospho-L-serine => L-Cysteine. O-Phospho-L-serine + Hydrogen sulfide <=> L-Cysteine + Orthophosphate (R07274, EC 2.5.1.47). Catalysed by cysteine synthase: 119267063, 119274878, 119284938, 119287716, 119287717, 119298844, 119307110, 119316687, 119325973, 119329954, 119329955, 119330164, 119359520, 119367846.
O-Acetyl-L-serine => S-Sulfo-L-cysteine. O-Acetyl-L-serine + Thiosulfate <=> S-Sulfo-L-cysteine + Acetate (R03132, EC 2.5.1.144). Catalysed by S-sulfo-L-cysteine synthase (O-acetyl-L-serine-dependent): 119269365, 119277364.
L-Histidinol => L-Histidine. L-Histidinol + 2 NAD+ + H2O <=> L-Histidine + 2 NADH + 2 H+ (R01158, EC 1.1.1.23). Catalysed by histidinol dehydrogenase: 119355058, 119364186.
L-Leucine <=> 4-Methyl-2-oxopentanoate. L-Leucine + 2-Oxoglutarate <=> 4-Methyl-2-oxopentanoate + L-Glutamate (R01090, EC 2.6.1.42). Catalysed by branched-chain amino acid aminotransferase: 119274910, 119285012, 119291115, 119292152, 119304243, 119338670, 119356096, 119365238.

Other genes on the map
119268802: glutamate synthase 1 [NADH], chloroplastic isoform X1 [K00264; EC 1.4.1.14]
119279609: glutamate synthase 1 [NADH], chloroplastic-like [K00264; EC 1.4.1.14]

Modules complete in this genome
Lysine biosynthesis, DAP aminotransferase pathway, aspartate => lysine (M00527)
Valine/isoleucine biosynthesis, pyruvate => valine / 2-oxobutanoate => isoleucine (M00019)
Serine biosynthesis, glycerate-3P => serine (M00020)
Cysteine biosynthesis, serine => cysteine (M00021)
Shikimate pathway, phosphoenolpyruvate + erythrose-4P => chorismate (M00022)
Tryptophan biosynthesis, chorismate => tryptophan (M00023)
Histidine biosynthesis, PRPP => histidine (M00026)
Ornithine biosynthesis, glutamate => ornithine (M00028)
Tyrosine biosynthesis, chorismate => arogenate => tyrosine (M00040)
Citrate cycle, first carbon oxidation, oxaloacetate => 2-oxoglutarate (M00010)
Glycolysis, core module involving three-carbon compounds (M00002)
PRPP biosynthesis, ribose-5P => PRPP (M00005)
Pentose phosphate pathway, non-oxidative phase, fructose-6P => ribose-5P (M00007)
Proline biosynthesis, glutamate => proline (M00015)
Threonine biosynthesis, aspartate => homoserine => threonine (M00018)
Isoleucine biosynthesis, threonine => 2-oxobutanoate => isoleucine (M00570)
Leucine biosynthesis, 2-oxoisovalerate => 2-oxoisocaproate (M00432)
Arginine biosynthesis, ornithine => arginine (M00844)
Phenylalanine biosynthesis, chorismate => arogenate => phenylalanine (M00910)
